One subsystem of 717960.3 (emmamglass/PATHGENN), a genome-scale metabolic model of Faecalitalea cylindroides T2-87: 12 reactions and 16 genes.
The model file names no subsystems; reactions are grouped by the subsystem or pathway that their identifiers have in BiGG, VMH, KEGG or MetaCyc, so a group may be only a fragment of its pathway.
Gene identifiers with a prefix, such as ptp:RCA23_c30470, appear to be sequence matches in KEGG and can belong to other species.

1. Shikimate 5-Dehydrogenase, EC 1.1.1.25, 1.1.1.282
   Shikimate + NADP ⇌ 3-Dehydroshikimate + NADPH + H+  (cytosol)
   Genes: ptp:RCA23_c30470

2. 3-DEHYDROQUINATE-DEHYDRATASE-RXN, EC 4.2.1.10
   5-Dehydroquinate ⇌ H2O + 3-Dehydroshikimate  (cytosol)
   Genes: fro:AALO17_11420 or aae:aq_021

3. 3-Phosphoshikimate 1-Carboxyvinyltransferase, EC 2.5.1.19
   3-phosphoshikimate + Phosphoenolpyruvate → 5-O--1-Carboxyvinyl-3-phosphoshikimate + Phosphate  (cytosol)
   Genes: euc:EC1_05520

4. Chorismate Synthase, EC 4.2.3.5
   5-O--1-Carboxyvinyl-3-phosphoshikimate → Phosphate + Chorismate  (cytosol)
   Genes: fro:AALO17_25820

5. Chorismate Mutase, EC 5.4.99.5
   Chorismate → Prephenate  (cytosol)
   Genes: euc:EC1_19550 or jar:G7057_06415

6. L-arogenate:2-oxoglutarate aminotransferase, EC 2.6.1.57, 2.6.1.78
   Pretyrosine + Oxaloacetate ⇌ L-Aspartate + Prephenate  (cytosol)
   Genes: mdv:C5Q96_00430 or erb:A4V01_01510

7. Prephenate Dehydratase, EC 4.2.1.51, 4.2.1.91
   H+ + Prephenate → H2O + CO2 + Phenylpyruvate  (cytosol)
   Genes: bbay:A4V04_08065 or ipo:Ilyop_1568

8. Prephenate Dehydrogenase, EC 1.3.1.12
   NAD + Prephenate → NADH + CO2 + p-hydroxyphenylpyruvate  (cytosol)
   Genes: euc:EC1_05530

9. Dahpsyn-Rxn.N, EC 2.5.1.54, 4.1.2.15
   H2O + Phosphoenolpyruvate + D-Erythrose4-phosphate → DAHP + Phosphate  (cytosol)
   Genes: euc:EC1_19090 or aarg:Aargi30884_05950

10. 3-Dehydroquinate-Synthase-Rxn.D, EC 4.2.3.4
   DAHP → Phosphate + 5-Dehydroquinate  (cytosol)
   Genes: euc:EC1_05490

11. ANPRT, EC 2.4.2.18
   Anthranilate + PRPP → N-5-phosphoribosyl-anthranilate + PPi + H+  (cytosol)
   Genes: daa:AKL17_1428

12. L-Arogenate hydro-lyase (decarboxylating), EC 4.2.1.51, 4.2.1.91
   H+ + Pretyrosine → H2O + CO2 + L-Phenylalanine  (cytosol)
   Genes: bbay:A4V04_08065 or ipo:Ilyop_1568

Subsystem: Phenylalanine, tyrosine and tryptophan biosynthesis